A KEGG organism pathway
Organism: Arthrobacter sp. FB24 (Prokaryotes > Bacteria > Actinomycetota > Arthrobacter)
Projected from a reference pathway through KEGG orthologs, so not all of it need apply to this organism.

## Reactions
- Cholesterol => Cholest-4-en-3-one. Cholesterol + Oxygen <=> Cholest-4-en-3-one + Hydrogen peroxide (R01459, EC 1.1.3.6). Catalysed by cholesterol oxidase: Arth_1255.
- 3-[(3aS,4S,5R,7aS)-5-Hydroxy-7a-methyl-1-oxooctahydro-1H-inden-4-yl]-3-oxopropanoyl-CoA => Acetyl-CoA + (3aS,4S,5R,7aS)-5-Hydroxy-7a-methyl-1-oxooctahydro-1H-indene-4-carboxyl-CoA. 3-[(3aS,4S,5R,7aS)-5-Hydroxy-7a-methyl-1-oxooctahydro-1H-inden-4-yl]-3-oxopropanoyl-CoA + CoA <=> (3aS,4S,5R,7aS)-5-Hydroxy-7a-methyl-1-oxooctahydro-1H-indene-4-carboxyl-CoA + Acetyl-CoA (R13479, EC 2.3.1.16). Catalysed by acetyl-CoA acyltransferase: Arth_1655.
- 9-Carboxy-6-methyl-3,7-dioxononanoyl-CoA => Acetyl-CoA + 7-Carboxy-4-methyl-5-oxoheptanoyl-CoA. 9-Carboxy-6-methyl-3,7-dioxononanoyl-CoA + CoA <=> 7-Carboxy-4-methyl-5-oxoheptanoyl-CoA + Acetyl-CoA (R13483, EC 2.3.1.16). Catalysed by acetyl-CoA acyltransferase: Arth_1655.
- 3,24-Dioxocholest-4-en-26-oyl-CoA => Propanoyl-CoA + 3-Oxochol-4-en-24-oyl-CoA. 3,24-Dioxocholest-4-en-26-oyl-CoA + CoA <=> 3-Oxochol-4-en-24-oyl-CoA + Propanoyl-CoA (R13467, EC 2.3.1.16). Catalysed by acetyl-CoA acyltransferase: Arth_1655.
- 3,22-Dioxochol-4-en-24-oyl-CoA => Acetyl-CoA + 3-Oxopregnene-20-carboxyl-CoA. 3,22-Dioxochol-4-en-24-oyl-CoA + CoA <=> 3-Oxopregnene-20-carboxyl-CoA + Acetyl-CoA (R13471, EC 2.3.1.16). Catalysed by acetyl-CoA acyltransferase: Arth_1655.

Name of this pathway: Steroid degradation - Arthrobacter sp. FB24
KEGG pathway art00984
Class: Metabolism > Xenobiotics biodegradation and metabolism
